One subsystem of EMBL GEMs Allisonella histaminiformans DSM 15230, a genome-scale metabolic model of Allisonella histaminiformans DSM 15230: 7 reactions and 5 genes.
The model file names no subsystems; reactions are grouped by the subsystem or pathway that their identifiers have in BiGG, VMH, KEGG or MetaCyc, so a group may be only a fragment of its pathway.

- Nicotinamide adenine dinucleotide phosphate + D-Serine ⇌ 2-Aminomalonate semialdehyde + H+ + Nicotinamide adenine dinucleotide phosphate - reduced in the cytosol. D-serine dehydrogenase, encoded by WP_091363951.1.
- Nicotinamide adenine dinucleotide phosphate + L-Serine ⇌ 2-Aminomalonate semialdehyde + H+ + Nicotinamide adenine dinucleotide phosphate - reduced in the cytosol. L-serine dehydrogenase (EC 1.1.1.276), encoded by WP_091363951.1.
- H2O + O-Phospho-L-serine → Phosphate + L-Serine in the cytosol. Phosphoserine phosphatase (L-serine) (EC 3.1.3.3), encoded by WP_091363695.1.
- L-Serine + 5,6,7,8-Tetrahydrofolate ⇌ Glycine + H2O + 5,10-Methylenetetrahydrofolate in the cytosol. Glycine hydroxymethyltransferase, reversible (EC 2.1.2.1), encoded by WP_091363718.1.
- Acetyl-CoA + Glycine ⇌ L-2-Amino-3-oxobutanoate + Coenzyme A in the cytosol. Glycine C-acetyltransferase (EC 2.3.1.37), no gene assigned.
- L-Serine → Ammonium + Pyruvate in the cytosol. L-serine deaminase (EC 4.3.1.19), encoded by WP_091363928.1 and WP_091363930.1.
- D-Serine → Ammonium + Pyruvate in the cytosol. D-serine deaminase (EC 4.3.1.18), no gene assigned.

Subsystem: Glycine and Serine Metabolism